TCA cycle III (animals) in Klebsiella variicola
Subsystem of Klebsiella_variicola_Metacyc (JunGeng/Microbiota-D3), a genome-scale metabolic model of Klebsiella variicola. It holds 9 reactions and 17 genes.

- (S)-malate <=> fumarate + H2O in the system. fumarase;fumarate hydratase;fumarase C;fumarase A;fumarase B (EC 4.2.1.2), encoded by WP_012541399.1 or WP_012541897.1 or WP_012968340.1 or WP_040968471.1.
- 2-oxoglutarate + Oxo-glutarate-dehydrogenase-lipoyl + H+ => CO2 + Oxo-glutarate-dehydro-suc-DH-lipoyl in the system. 2-oxoglutarate decarboxylase;oxoglutarate dehydrogenase (EC 1.2.4.2), encoded by WP_008805687.1.
- Oxo-glutarate-dehydrogenase-DH-lipoyl + succinyl-CoA <=> CoA + Oxo-glutarate-dehydro-suc-DH-lipoyl in the system. dihydrolipoyltranssuccinylase;dihydrolipoyllysine-residue succinyltransferase (EC 2.3.1.61), encoded by WP_012542428.1.
- succinate + UQ => fumarate + UQH2 in the system. succinate dehydrogenase (ubiquinone);succinate:quinone oxidoreductase;succinate-ubiquinone reductase (EC 1.3.5.1), encoded by WP_002894945.1 or WP_002894949.1 or WP_008805685.1 or WP_008805686.1.
- ATP + CoA + succinate <=> ADP + phosphate + succinyl-CoA in the system. succinyl-CoA synthetase (ADP-forming);succinate-CoA ligase;Succinyl-CoA ligase;succinyl-CoA ligase (EC 6.2.1.5), encoded by WP_002895039.1 or WP_004885990.1.
- (S)-malate + NAD+ <=> NADH + oxaloacetate + H+ in the system. malate dehydrogenase;malate dehydrogenase (NAD-linked);malate dehydrogenase (NAD) (EC 1.1.1.37), encoded by WP_008806678.1.
- acetyl-CoA + oxaloacetate + H2O => citrate + CoA + H+ in the system. citrate synthase (EC 2.3.3.16, 2.3.3.1), encoded by WP_008805683.1 or WP_012542569.1.
- citrate <=> cis-aconitate + H2O in the system. citrate hydro-lyase;citrate dehydratase;citrate hydro-lyase (cis-aconitate-forming);aconitase;aconitate hydratase;Cytoplasmic aconitate hydratase, encoded by WP_022065863.1 or WP_071891597.1.
- cis-aconitate + H2O <=> D-threo-isocitrate in the system. D-threo-isocitrate hydro-lyase (cis-aconitate-forming);aconitate hydratase;aconitase, encoded by WP_022065863.1.

Genes: WP_012541399.1, WP_012541897.1, WP_012968340.1, WP_040968471.1, WP_008805683.1, WP_012542569.1, WP_022065863.1, WP_071891597.1, WP_008805687.1, WP_012542428.1, WP_002894945.1, WP_002894949.1, WP_008805685.1, WP_008805686.1, WP_002895039.1, WP_004885990.1, WP_008806678.1